SRR9274966.asm1 (Gibbons-Lab/2021_microbiome_course_data): Glycine, serine and threonine metabolism
Organism: an organism or community that the file does not name
8 reactions and 8 genes.
The model file names no subsystems; reactions are grouped by the subsystem or pathway that their identifiers have in BiGG, VMH, KEGG or MetaCyc, so a group may be only a fragment of its pathway.

1. CHOLD3
   Choline + Nicotinamide adenine dinucleotide phosphate -> Betaine aldehyde + H+ + Nicotinamide adenine dinucleotide phosphate - reduced  (cytosol)
   Genes: k141_14_25 or k141_68_1

2. BEF
   Betaine aldehyde + Flavin adenine dinucleotide oxidized + H2O -> Flavin adenine dinucleotide reduced + Glycine betaine + H+  (cytosol)

3. DABAAT, EC 2.6.1.76
   L-2,4-Diaminobutanoate + 2-Oxoglutarate + H+ -> L-Aspartate 4-semialdehyde + L-Glutamate  (cytosol)
   Genes: k141_16_74

4. Glycine-cleavage complex, EC 1.4.4.2
   Glycine + H+ + Lipoylprotein S2X -> S Aminomethyldihydrolipoylprotein CH6NS2X + CO2  (cytosol)
   Genes: k141_45_7 or (k141_26_27 and k141_45_7)

5. 2-Oxobutanoate dehydrogenase, cytosolic
   2-Oxobutanoate + Coenzyme A + Nicotinamide adenine dinucleotide -> CO2 + Nicotinamide adenine dinucleotide - reduced + Propanoyl-CoA  (cytosol)
   Genes: k141_28_97

6. SERDA
   L-Serine -> 2-aminoprop-2-enoate + H2O + H+  (cytosol)
   Genes: k141_28_41

7. APDH
   2-aminoprop-2-enoate + H2O + H+ -> Ammonium + Pyruvate  (cytosol)

8. L-serine ammonia-lyase, EC 4.3.1.15, 4.3.1.17, 4.3.1.19
   L-Serine -> H+ + Ammonia + Pyruvate  (cytosol)
   Genes: k141_5_2